Path2Models BMID000000140361: Biosynthesis of type II polyketide products
Organism: Leptospira interrogans serogroup Icterohaemorrhagiae serovar copenhageni (strain Fiocruz L1-130)
1 reaction and 1 gene.
The model assigns no subsystems; reactions are grouped by the KEGG pathway of their KEGG reaction, so a group may be only a fragment of its pathway. Arrows are two-way because the pipeline did not curate directions.

1. FMNH2:NAD+ oxidoreductase, EC 1.5.1.-, 1.5.1.29, 1.5.1.39, 1.5.1.41, 1.5.1.42
   2 H(+) + NADH(2-) + flavin mononucleotide ⇌ FMNH2 + NAD(+)  (intracellular)
   Genes: MetaCyc_GHQI_1145_MONOMER